Porphyrin metabolism - Vibrio cholerae O1 IEC224
KEGG pathway vci00860
Organism: Vibrio cholerae O1 IEC224 (Prokaryotes > Bacteria > other Gammaproteobacteria > Vibrio)
Genes are placed on KEGG's reference pathway by orthology. The organism may not use every step.
Class: Metabolism > Metabolism of cofactors and vitamins

[Heme biosynthesis, plants and bacteria, glutamate => heme (module M00121, complete in this genome)]
1. L-Glutamate => L-Glutamyl-tRNA(Glu). tRNA(Glu) + L-Glutamate + ATP <=> L-Glutamyl-tRNA(Glu) + Diphosphate + AMP (R05578, EC 6.1.1.17). Catalysed by glutamyl-tRNA synthetase: gltX (O3Y_10660).
2. L-Glutamyl-tRNA(Glu) => (S)-4-Amino-5-oxopentanoate. L-Glutamyl-tRNA(Glu) + NADPH + H+ <=> (S)-4-Amino-5-oxopentanoate + tRNA(Glu) + NADP+ (R04109, EC 1.2.1.70). Catalysed by glutamyl-tRNA reductase: hemA (O3Y_10490).
3. (S)-4-Amino-5-oxopentanoate => 5-Aminolevulinate. 5-Aminolevulinate <=> (S)-4-Amino-5-oxopentanoate (R02272, EC 5.4.3.8). Catalysed by glutamate-1-semialdehyde 2,1-aminomutase: O3Y_02910.
4. 5-Aminolevulinate => Porphobilinogen. 2 5-Aminolevulinate <=> Porphobilinogen + 2 H2O (R00036, EC 4.2.1.24). Catalysed by porphobilinogen synthase: O3Y_00480.
5. Porphobilinogen => Hydroxymethylbilane. 4 Porphobilinogen + H2O <=> Hydroxymethylbilane + 4 Ammonia (R00084, EC 2.5.1.61). Catalysed by hydroxymethylbilane synthase: hemC (O3Y_00540).
6. Hydroxymethylbilane => Uroporphyrinogen III. Hydroxymethylbilane <=> Uroporphyrinogen III + H2O (R03165, EC 4.2.1.75). Catalysed by uroporphyrinogen-III synthase: hemD (O3Y_00535).
7. Uroporphyrinogen III => Coproporphyrinogen III. Uroporphyrinogen III <=> Coproporphyrinogen III + 4 CO2 (R03197, EC 4.1.1.37). Catalysed by uroporphyrinogen decarboxylase: hemE (O3Y_01530).
8. Coproporphyrinogen III => Protoporphyrinogen IX. Coproporphyrinogen III + Oxygen <=> Protoporphyrinogen IX + 2 CO2 + 2 H2O (R03220, EC 1.3.3.3). Catalysed by coproporphyrinogen III oxidase: O3Y_00255. Alternatively: Coproporphyrinogen III + 2 S-Adenosyl-L-methionine <=> Protoporphyrinogen IX + 2 CO2 + 2 L-Methionine + 2 5'-Deoxyadenosine (R06895, EC 1.3.98.3). Catalysed by oxygen-independent coproporphyrinogen III oxidase: O3Y_00520.
9. Protoporphyrinogen IX => Protoporphyrin. Protoporphyrinogen IX + 3 Quinone <=> Protoporphyrin + 3 Hydroquinone (R09489, EC 1.3.5.3). Catalysed by menaquinone-dependent protoporphyrinogen oxidase: hemG (O3Y_13170).
10. Protoporphyrin => Heme. Protoporphyrin + Fe2+ <=> Heme + 2 H+ (R00310, EC 4.98.1.1). Catalysed by protoporphyrin/coproporphyrin ferrochelatase: hemH (O3Y_04585).

[Cobalamin biosynthesis, cobyrinate a,c-diamide => cobalamin (module M00122, complete in this genome)]
1. Cob(II)yrinate a,c diamide => Adenosyl cobyrinate a,c diamide. 2 ATP + 2 Cob(II)yrinate a,c diamide + [Reduced NADPH---hemoprotein reductase] <=> 2 Triphosphate + 2 Adenosyl cobyrinate a,c diamide + [Oxidized NADPH---hemoprotein reductase] (R12184, EC 2.5.1.17). Catalysed by cob(I)alamin adenosyltransferase: O3Y_04825.
2. Adenosyl cobyrinate a,c diamide => Adenosyl cobyrinate hexaamide. Adenosyl cobyrinate a,c diamide + 4 L-Glutamine + 4 ATP + 4 H2O <=> Adenosyl cobyrinate hexaamide + 4 L-Glutamate + 4 Orthophosphate + 4 ADP (R05225, EC 6.3.5.10). Catalysed by adenosylcobyric acid synthase: O3Y_16933.
3. Adenosyl cobyrinate hexaamide => Adenosyl cobinamide. ATP + Adenosyl cobyrinate hexaamide + (R)-1-Aminopropan-2-ol <=> ADP + Orthophosphate + Adenosyl cobinamide (R07302, EC 6.3.1.10). Catalysed by adenosylcobinamide-phosphate synthase: O3Y_11395.
4. Adenosyl cobinamide => Adenosyl cobinamide phosphate. Adenosyl cobinamide + ATP <=> Adenosyl cobinamide phosphate + ADP (R05221, EC 2.7.1.156). Catalysed by adenosylcobinamide kinase / adenosylcobinamide-phosphate guanylyltransferase: cobU (O3Y_05770). Alternatively: Adenosyl cobinamide + GTP <=> Adenosyl cobinamide phosphate + GDP (R06558, EC 2.7.1.156). Catalysed by adenosylcobinamide kinase / adenosylcobinamide-phosphate guanylyltransferase: cobU.
* Alternative to steps 3-4: Adenosyl cobyrinate hexaamide => Adenosyl cobinamide phosphate. Adenosyl cobyrinate hexaamide + D-1-Aminopropan-2-ol O-phosphate + ATP <=> Adenosyl cobinamide phosphate + ADP + Orthophosphate (R06529, EC 6.3.1.10). Catalysed by adenosylcobinamide-phosphate synthase: O3Y_11395.
5. Adenosyl cobinamide phosphate => Adenosine-GDP-cobinamide. Adenosyl cobinamide phosphate + GTP <=> Adenosine-GDP-cobinamide + Diphosphate (R05222, EC 2.7.7.62). Catalysed by adenosylcobinamide kinase / adenosylcobinamide-phosphate guanylyltransferase: cobU.
6. New starting compound: Dimethylbenzimidazole => N1-(5-Phospho-alpha-D-ribosyl)-5,6-dimethylbenzimidazole. Nicotinate D-ribonucleotide + Dimethylbenzimidazole <=> Nicotinate + N1-(5-Phospho-alpha-D-ribosyl)-5,6-dimethylbenzimidazole + H+ (R04148, EC 2.4.2.21). Catalysed by nicotinate-nucleotide--dimethylbenzimidazole phosphoribosyltransferase: cobT (O3Y_05760).
7. N1-(5-Phospho-alpha-D-ribosyl)-5,6-dimethylbenzimidazole => alpha-Ribazole. N1-(5-Phospho-alpha-D-ribosyl)-5,6-dimethylbenzimidazole + H2O <=> alpha-Ribazole + Orthophosphate (R04594, EC 3.1.3.73). Catalysed by alpha-ribazole phosphatase: O3Y_05775.
8. Adenosine-GDP-cobinamide + alpha-Ribazole => Cobamide coenzyme. Cobamide coenzyme + GMP <=> Adenosine-GDP-cobinamide + alpha-Ribazole (R05223, EC 2.7.8.26). Catalysed by adenosylcobinamide-GDP ribazoletransferase: cobS (O3Y_05765).

[Siroheme biosynthesis, glutamyl-tRNA => siroheme (module M00846, partly present)]
1. L-Glutamyl-tRNA(Glu) => (S)-4-Amino-5-oxopentanoate. Reaction R04109 (hemA), as in step 2 of module M00121.
2. (S)-4-Amino-5-oxopentanoate => 5-Aminolevulinate. Reaction R02272 (O3Y_02910), as in step 3 of module M00121.
3. 5-Aminolevulinate => Porphobilinogen. Reaction R00036 (O3Y_00480), as in step 4 of module M00121.
4. Porphobilinogen => Hydroxymethylbilane. Reaction R00084 (hemC), as in step 5 of module M00121.
5. Hydroxymethylbilane => Uroporphyrinogen III. Reaction R03165 (hemD), as in step 6 of module M00121.
6. Uroporphyrinogen III => Precorrin 2. 2 S-Adenosyl-L-methionine + Uroporphyrinogen III <=> 2 S-Adenosyl-L-homocysteine + Precorrin 2 (R03194, EC 2.1.1.107). Catalysed by uroporphyrin-III C-methyltransferase: O3Y_12255; uroporphyrin-III C-methyltransferase: O3Y_00530.
7. Precorrin 2 => Sirohydrochlorin. Precorrin 2 + NAD+ <=> Sirohydrochlorin + NADH + H+ (R03947, EC 1.3.1.76). Catalysed by precorrin-2 dehydrogenase: O3Y_06335.
8. Sirohydrochlorin => Siroheme. Reaction R02864. No gene is listed for this step.

[Further reactions]
* Coproporphyrin III => Fe-coproporphyrin III. Fe-coproporphyrin III + 2 H+ <=> Coproporphyrin III + Fe2+ (R11329, EC 4.99.1.9). Catalysed by protoporphyrin/coproporphyrin ferrochelatase: hemH.
* Cob(I)yrinate a,c diamide => Adenosyl cobyrinate a,c diamide. Cob(I)yrinate a,c diamide + ATP <=> Adenosyl cobyrinate a,c diamide + Triphosphate (R05220, EC 2.5.1.17). Catalysed by cob(I)alamin adenosyltransferase: O3Y_04825.
* Uroporphyrinogen I => Coproporphyrinogen I. Uroporphyrinogen I <=> Coproporphyrinogen I + 4 CO2 (R04972, EC 4.1.1.37). Catalysed by uroporphyrinogen decarboxylase: hemE.
* Fe2+ => Fe3+. Oxygen + 4 Fe2+ + 4 H+ <=> 4 Fe3+ + 2 H2O (R00078, EC 1.16.3.1). Catalysed by bacterioferritin: O3Y_01690.
* Heme => Biliverdin-IX-delta + Fe2+. Heme + 3 Reduced acceptor + 3 Oxygen <=> Biliverdin-IX-delta + CO + Fe2+ + 3 Acceptor + 3 H2O (R11816, EC 1.14.99.58). Catalysed by heme oxygenase (biliverdin-IX-beta and delta-forming): O3Y_17753.
* Heme => Biliverdin-IX-beta + Fe2+. Heme + 3 Reduced acceptor + 3 Oxygen <=> Biliverdin-IX-beta + CO + Fe2+ + 3 Acceptor + 3 H2O (R11817, EC 1.14.99.58). Catalysed by heme oxygenase (biliverdin-IX-beta and delta-forming): O3Y_17753.
* Cob(I)alamin => Cobamide coenzyme. ATP + Cob(I)alamin <=> Triphosphate + Cobamide coenzyme (R01492, EC 2.5.1.17). Catalysed by cob(I)alamin adenosyltransferase: O3Y_04825.
* Cobinamide => Adenosyl cobinamide. ATP + Cobinamide <=> Triphosphate + Adenosyl cobinamide (R07268, EC 2.5.1.17). Catalysed by cob(I)alamin adenosyltransferase: O3Y_04825.

[Modules complete in this genome]
* Heme biosynthesis, plants and bacteria, glutamate => heme (M00121)
* Cobalamin biosynthesis, cobyrinate a,c-diamide => cobalamin (M00122)
